AGORA2 Escherichia coli KTE73: Geraniol degradation
Organism: Escherichia coli KTE73
4 reactions and 8 genes.

reaction | equation | compartment | EC | gene rule | PMID
GDPDPL: geranyl-diphosphate diphosphate-lyase [(3R)-linalool-forming] | Geranyl diphosphate + H2O ⇌ (3R)-Linalool + Diphosphate | cytosol | - | A1UI_RS09935 or WP_000424181.1 | -
GRNLOR: geranial:NAD+ oxidoreductase | H2O + NAD+ + trans-Citral ⇌ Geranic acid + 2 H+ + NADH | cytosol | - | WP_000799956.1 or A1UI_RS20275 | -
HMHOR: 3-hydroxy-5-methylhex-4-enoyl-CoA:NAD+ oxidoreductase | 3-Hydroxy-5-methylhex-4-enoyl-CoA + NAD+ ⇌ 5-Methyl-3-oxo-4-hexenoyl-CoA + H+ + NADH | cytosol | - | A1UI_RS03050 or A1UI_RS18110 | -
HMPGCOAAL: 3-hydroxy-3-(4-methylpent-3-en-1-yl)glutaryl-CoA acetate-lyase | 3-Hydroxy-3-(4-methylpent-3-en-1-yl)glutaryl-CoA ⇌ 7-Methyl-3-oxo-6-octenoyl-CoA + Acetate | cytosol | - | WP_000224714.1 or A1UI_RS21285 | -

Genes: A1UI_RS09935, WP_000424181.1, WP_000799956.1, A1UI_RS20275, A1UI_RS03050, A1UI_RS18110, WP_000224714.1, A1UI_RS21285